One subsystem of 412418.11 (emmamglass/Bacterial_Pathogens_GENRE_Database), a genome-scale metabolic model of Borrelia recurrentis A1: 9 reactions and 12 genes.
The model file names no subsystems; reactions are grouped by the subsystem or pathway that their identifiers have in BiGG, VMH, KEGG or MetaCyc, so a group may be only a fragment of its pathway.
Gene identifiers with a prefix, such as ful:C4N20_04100, appear to be sequence matches in KEGG and can belong to other species.

reaction | equation | compartment | EC | gene rule | PMID
Mannose-1-Phosphate Guanylyltransferase | D-Mannose1-phosphate + GTP => PPi + GDP-mannose | cytosol | 2.7.7.13 | ful:C4N20_04100 | -
D-Allose-6-Phosphate Aldose-Ketose-Isomerase | D-Allose 6-phosphate <=> Allulose 6-phosphate | cytosol | 5.3.1.- | pcay:FRD00_24375 | -
Protein-N(pai)-phosphohistidine:sugar N(pai)-phosphotransferase | D-Mannitol + Protein N-pros-phosphohistidine <=> 1-O-phosphonato-D-mannitol + Protein histidine | cytosol | 2.7.1.69 | dat:HRM2_08670 | -
Protein-N(pai)-phosphohistidine:sugar N(pai)-phosphotransferase | D-Fructose + Protein N-pros-phosphohistidine <=> D-fructose-1-phosphate + Protein histidine | cytosol | 2.7.1.69 | ccb:Clocel_0076 or bre:BRE_636 or bdu:BDU_402 or bre:BRE_406 | -
Fructose-1-Phosphate Kinase | D-fructose-1-phosphate + ATP <=> D-fructose-1,6-bisphosphate + ADP + H+ | cytosol | 2.7.1.56 | bre:BRE_637 | -
D-Fructose 1-phosphate D-glyceraldehyde-3-phosphate-lyase | D-fructose-1-phosphate <=> D-Glyceraldehyde + Glycerone-phosphate | cytosol | 4.1.2.13 | bre:BRE_446 | -
D-Mannose 6-phosphate 1,6-phosphomutase | D-Mannose1-phosphate <=> D-mannose-6-phosphate | cytosol | 5.4.2.8 | bre:BRE_846 | -
D-mannose-6-phosphate aldose-ketose-isomerase | D-mannose-6-phosphate <=> 6-O-phosphonato-beta-D-fructofuranose | cytosol | 5.3.1.8 | bre:BRE_405 | -
Diphosphate:Beta-D-Fructose-6-Phosphate 1-Phosphotransferase | PPi + 6-O-phosphonato-beta-D-fructofuranose <=> Phosphate + H+ + 1,6-di-O-phosphonato-beta-D-fructofuranose | cytosol | 2.7.1.90 | bre:BRE_25 | -

Genes: ful:C4N20_04100, bre:BRE_637, pcay:FRD00_24375, bre:BRE_405, dat:HRM2_08670, ccb:Clocel_0076, bre:BRE_636, bdu:BDU_402, bre:BRE_406, bre:BRE_846, bre:BRE_446, bre:BRE_25

Subsystem: Fructose and mannose metabolism